thymine degradation in Faecalibacterium taiwanense
Subsystem of faecalibacterium_taiwanense (brovolia/bacmodel), a genome-scale metabolic model of Faecalibacterium taiwanense. It holds 3 reactions and 1 gene.

reaction | equation | compartment | EC | gene rule | PMID
rxn00720_c0: 5,6-Dihydrouracil:NADP+ oxidoreductase | NADP + Hydrouracil ⇌ H+ + NADPH + Uracil | cytosol | 1.3.1.2 | scaffold3_size318724_45 | -
rxn01028_c0: 5,6-Dihydrothymine:NADP+ oxidoreductase | NADP + Dihydrothymine ⇌ H+ + NADPH + Thymine | cytosol | 1.3.1.2 | scaffold3_size318724_45 | -
rxn11754_c0: 5,6-dihydro-5-fluorouracil:NADP+ 5-oxidoreductase | H+ + NADPH + 5-FU ⇌ NADP + 5-Fluorodihydrouracil | cytosol | 1.3.1.2 | scaffold3_size318724_45 | -